Cardiolipin Biosynthesis CL(20:4(5Z,8Z,11Z,14Z)/20:4(5Z,8Z,11Z,14Z)/20:2(11Z,14Z)/20:3(11Z,14Z,17Z)) (SMP0336303)

Organism: Mus musculus
Category: Metabolite Pathway / Metabolic

Summary:
Cardiolipin (CL) is an important component of the inner mitochondrial membrane where it constitutes about 20% of the total lipid composition. It is essential for the optimal function of numerous enzymes that are involved in mitochondrial energy metabolism (Wikipedia). Cardiolipin biosynthesis occurs mainly in the mitochondria, but there also exists an alternative synthesis route for CDP-diacylglycerol that takes place in the endoplasmic reticulum. This second route may supplement this pathway. All membrane-localized enzymes are coloured dark green in the image. First, dihydroxyacetone phosphate (or glycerone phosphate) from glycolysis is used by the cytosolic enzyme glycerol-3-phosphate dehydrogenase [NAD(+)] to synthesize sn-glycerol 3-phosphate. Second, the mitochondrial outer membrane enzyme glycerol-3-phosphate acyltransferase esterifies an acyl-group to the sn-1 position of sn-glycerol 3-phosphate to form 1-acyl-sn-glycerol 3-phosphate (lysophosphatidic acid or LPA). Third, the enzyme 1-acyl-sn-glycerol-3-phosphate acyltransferase converts LPA into phosphatidic acid (PA or 1,2-diacyl-sn-glycerol 3-phosphate) by esterifying an acyl-group to the sn-2 position of the glycerol backbone. PA is then transferred to the inner mitochondrial membrane to continue cardiolipin synthesis. Fourth, magnesium-dependent phosphatidate cytidylyltransferase catalyzes the conversion of PA into CDP-diacylglycerol. Fifth, CDP-diacylglycerol--glycerol-3-phosphate 3-phosphatidyltransferase synthesizes phosphatidylglycerophosphate (PGP). Sixth, phosphatidylglycerophosphatase and protein-tyrosine phosphatase dephosphorylates PGP to form phosphatidylglycerol (PG). Last, cardiolipin synthase catalyzes the synthesis of cardiolipin by transferring a phosphatidyl group from a second CDP-diacylglycerol to PG. It requires a divalent metal cation cofactor.

References:
PMID 3027100, PMID 3755721, PMID 3015943, PMID 1721057, PMID 16682971, PMID 16141072